gapseq_com (YunliEricHsieh/IMIC): isoprene biosynthesis II (engineered)
Organism: an organism or community that the file does not name
9 reactions and 13 genes.
The model file names no subsystems; reactions are grouped by the subsystem or pathway that their identifiers have in BiGG, VMH, KEGG or MetaCyc, so a group may be only a fragment of its pathway.

- 2 H+-c0 + HMG-CoA-c0 + 2 NADPH-c0 → Mevalonic acid-c0 + 2 NADP-c0 + CoA-c0 in the c 8. (R)-Mevalonate:NADP+ oxidoreductase (CoA acylating), encoded by HLX50_08000.
- Acetoacetyl-CoA-c0 + CoA-c0 → 2 Acetyl-CoA-c0 in the c 8. Acetyl-CoA:acetyl-CoA C-acetyltransferase, encoded by HLX50_12885.
- 2 Acetyl-CoA-c0 → Acetoacetyl-CoA-c0 + CoA-c0 in the c 8. Acetyl-CoA:acetyl-CoA C-acetyltransferase, encoded by HLX50_09790.
- 3-Oxohexanoyl-CoA-c0 + CoA-c0 → Acetyl-CoA-c0 + Butyryl-CoA-c0 in the c 8. butanoyl-CoA:acetyl-CoA C-butanoyltransferase, encoded by HLX50_04830.
- Acetyl-CoA-c0 + Butyryl-CoA-c0 → 3-Oxohexanoyl-CoA-c0 + CoA-c0 in the c 8. butanoyl-CoA:acetyl-CoA C-butanoyltransferase, encoded by HLX50_02140 or HLX50_04245 or HLX50_07185 or HLX50_08315 or HLX50_16200.
- Isopentenyldiphosphate-c0 → DMAPP-c0 in the c 8. Isopentenyl-diphosphate delta3-delta2-isomerase, encoded by HLX50_11720.
- DMAPP-c0 → Isopentenyldiphosphate-c0 in the c 8. Isopentenyl-diphosphate delta3-delta2-isomerase, encoded by HLX50_06850.
- Isopentenyl phosphate-c0 → DMAP-c0 in the c 8. Isopentenyl phosphate isomerase, encoded by HLX50_22365.
- DMAP-c0 → Isopentenyl phosphate-c0 in the c 8. Isopentenyl phosphate isomerase, encoded by HLX50_20660.

Genes: HLX50_09790, HLX50_11720, HLX50_02140, HLX50_04245, HLX50_07185, HLX50_08315, HLX50_16200, HLX50_08000, HLX50_22365, HLX50_12885, HLX50_06850, HLX50_04830, HLX50_20660